Inositol phosphate metabolism in Escherichia coli M605
Subsystem of AGORA2 Escherichia coli M605, a genome-scale metabolic model of Escherichia coli M605, version 2.01. It holds 9 reactions and 9 genes.

- H2O + 1-phosphatidyl-1D-myo-inositol 3,4-bisphosphate(5-) => 1-phosphatidyl-1D-myo-inositol 3-phosphate(3-) + phosphate in the cytosol. 1-Phosphatidyl-1D-Myo-Inositol-3, 4-Bisphosphate 4-Phosphohydrolase (EC 3.1.3.66), encoded by ECIG_RS01535.
- ATP + 1D-myo-inositol 1,4,5-trisphosphate(6-) => ADP + H+ + 1D-myo-inositol 1,3,4,5-tetrakisphosphate(8-) in the cytosol. Inositol-1, 4, 5-Trisphosphate 3-Kinase, encoded by ECIG_RS20330 or WP_000570548.1.
- H2O + 1D-myo-inositol 1-phosphate(2-) => myo-inositol + phosphate in the cytosol. Myo-Inositol 1-Phosphatase (EC 3.1.3.25), encoded by ECIG_RS11335.
- H2O + 1D-myo-Inositol 3,4-bisphosphate => 1D-myo-inositol 3-phosphate(2-) + phosphate in the cytosol. Inositol-3, 4-Bisphosphate 4-Phosphatase (EC 3.1.3.66), encoded by ECIG_RS01535.
- H2O + 1D-myo-inositol 3-phosphate(2-) => myo-inositol + phosphate in the cytosol. Myo-Inositol 3-Phosphatase (EC 3.1.3.25), encoded by ECIG_RS11335.
- H2O + 1D-myo-inositol 4-phosphate(2-) => myo-inositol + phosphate in the cytosol. Myo-Inositol 4-Phosphatase (EC 3.1.3.25), encoded by ECIG_RS11335.
- H2O + myo-inositol hexakisphosphate(12-) <=> myo-inositol 1,3,4,5,6-pentakisphosphate(10-) + phosphate in the cytosol. myo-Inositol-hexakisphosphate 6-phosphohydrolase, encoded by ECIG_RS25340 or WP_001132965.1.
- H2O + 1-phosphatidyl-1D-myo-inositol 3,4,5-trisphosphate(7-) <=> phosphatidylinositol 4,5-bisphosphate + phosphate in the cytosol. Phosphatidylinositol-3,4,5-trisphosphate 3-phosphohydrolase, encoded by WP_000491486.1.
- ATP + 1-phosphatidyl-1D-myo-inositol 4-phosphate(3-) <=> ADP + H+ + phosphatidylinositol 4,5-bisphosphate in the cytosol. ATP:1-phosphatidyl-1D-myo-inositol-4-phosphate 5-phosphotransferase, encoded by WP_000193393.1 or WP_000818618.1.

Genes: ECIG_RS01535, ECIG_RS20330, WP_000570548.1, ECIG_RS11335, ECIG_RS25340, WP_001132965.1, WP_000491486.1, WP_000193393.1, WP_000818618.1